Vitamin B12 metabolism in Staphylococcus aureus M1533
Subsystem of AGORA2 Staphylococcus aureus M1533, a genome-scale metabolic model of Staphylococcus aureus M1533, version 2.01. It holds 11 reactions and 3 genes.

1. Cobinamide adenyltransferase (CBIAT), EC 2.5.1.17
   ATP + Cobinamide + H+ <=> Adenosyl cobinamide + triphosphate(5-)  (cytosol)
   MetaNetX MNXR81868

2. Adenosyl cobinamide kinase (ADOCBIK), EC 2.7.1.156
   Adenosyl cobinamide + ATP => Adenosyl cobinamide phosphate + ADP + H+  (cytosol)
   MetaNetX MNXR81559

3. Adenosyl cobinamide phosphate guanyltransferase (ACBIPGT), EC 2.7.1.156
   Adenosyl cobinamide phosphate + GTP + H+ => Adenosine-GDP-cobinamide + Diphosphate  (cytosol)
   MetaNetX MNXR356

4. Adenosylcobalamin 5-phosphate synthase (ADOCBLS), EC 3.1.3.73
   Adenosine-GDP-cobinamide + N1-(alpha-D-ribosyl)-5,6-dimethylbenzimidazole => Adenosylcobalamin + GMP + H+  (cytosol)
   MetaNetX MNXR81563

5. cob(I)alamin adenosyltransferase (CBLAT), EC 2.5.1.17
   ATP + Cob(I)alamin + H+ <=> Adenosylcobalamin + triphosphate(5-)  (cytosol)
   MetaNetX MNXR81874

6. Oxygen Independent coproporphyrinogen-III oxidase (CPPPGO2), EC 1.3.99.22
   2 S-Adenosyl-L-methionine + Coproporphyrinogen III => 2 CO2 + 2 5-Deoxyadenosine + 2 L-methionine + Protoporphyrinogen IX  (cytosol)
   MetaNetX MNXR1273

7. alpha-ribazole 5-phosphate phosphatase (RZ5PP), EC 3.1.3.-
   N1-(5-Phospho-alpha-D-ribosyl)-5,6-dimethylbenzimidazole + H2O => phosphate + N1-(alpha-D-ribosyl)-5,6-dimethylbenzimidazole  (cytosol)
   MetaNetX MNXR4671

8. S adenosyl L methionine uroporphyrinogen III C methyltransferase (UPP3MT3)
   S-Adenosyl-L-methionine + Uroporphyrinogen III <=> S-Adenosyl-L-homocysteine + H+ + Precorrin 1  (cytosol)
   Genes: UEI_RS13470
   MetaNetX MNXR5475

9. S adenosyl L methionine precorrin 1 C methyltransferase (P1CM)
   S-Adenosyl-L-methionine + Precorrin 1 <=> S-Adenosyl-L-homocysteine + dihydrosirohydrochlorin  (cytosol)
   Genes: UEI_RS13470
   MetaNetX MNXR6043

10. sirohydrochlorin dehydrogenase (NAD) (SHCHD2), EC 1.3.1.76, 2.1.1.107
   dihydrosirohydrochlorin + NAD+ => H+ + NADH + sirohydrochlorin  (cytosol)
   Genes: 1158501.3.1870_2.peg or 1158501.3.2086_1.peg
   MetaNetX MNXR69898

11. sirohydrochlorin ferrochelatase (SHCHF), EC 2.1.1.107, 1.3.1.76, 4.99.1.4
   Fe2+ + sirohydrochlorin => 3 H+ + Siroheme  (cytosol)
   MetaNetX MNXR69900